One subsystem of GCA_900200035.1 (dienerlab/2026_strain_course), a genome-scale metabolic model of an organism or community that the file does not name: 67 reactions and 11 genes.

1. Succinyl-CoA:acetyl-CoA C-acyltransferase, EC 2.3.1.16, 2.3.1.9
   CoA + 3-Oxoadipyl-CoA → Acetyl-CoA + Succinyl-CoA  (cytosol)
   Genes: FZTC01000007_1_82 or FZTC01000019_1_107 or FZTC01000019_1_573 or FZTC01000022_1_259 or FZTC01000023_1_88 or FZTC01000034_1_29
   KEGG R00829; MetaNetX MNXR94967

2. acetyl-CoA:propanoyl-CoA 2-C-acetyltransferase, EC 2.3.1.16, 2.3.1.9
   Acetyl-CoA + Propionyl-CoA ⇌ CoA + 2-Methylacetoacetyl-CoA  (cytosol)
   Genes: FZTC01000007_1_82 or FZTC01000019_1_107 or FZTC01000019_1_573 or FZTC01000022_1_259 or FZTC01000023_1_88 or FZTC01000034_1_29
   KEGG R00927; MetaNetX MNXR95195

3. butanoyl-CoA:acetyl-CoA C-butanoyltransferase, EC 2.3.1.16, 2.3.1.9
   Acetyl-CoA + Butyryl-CoA ⇌ CoA + 3-Oxohexanoyl-CoA  (cytosol)
   Genes: FZTC01000007_1_82 or FZTC01000019_1_107 or FZTC01000019_1_573 or FZTC01000022_1_259 or FZTC01000023_1_88 or FZTC01000034_1_29
   KEGG R01177; MetaNetX MNXR95196

4. (S)-Hydroxyhexanoyl-CoA:NAD+ oxidoreductase, EC 1.1.1.35
   NAD + (S)-Hydroxyhexanoyl-CoA ⇌ H+ + NADH + 3-Oxohexanoyl-CoA  (cytosol)
   Genes: FZTC01000007_1_83 or FZTC01000019_1_105 or FZTC01000022_1_258
   KEGG R04748; MetaNetX MNXR100543

5. Octanoyl-CoA:acetyl-CoA C-acyltransferase, EC 2.3.1.16, 2.3.1.9
   Acetyl-CoA + Octanoyl-CoA ⇌ CoA + 3-Oxodecanoyl-CoA  (cytosol)
   Genes: FZTC01000007_1_82 or FZTC01000019_1_107 or FZTC01000019_1_573 or FZTC01000022_1_259 or FZTC01000023_1_88 or FZTC01000034_1_29
   KEGG R03778; MetaNetX MNXR95198

6. (S)-Hydroxydecanoyl-CoA:NAD+ oxidoreductase, EC 1.1.1.35
   NAD + (S)-Hydroxydecanoyl-CoA ⇌ H+ + NADH + 3-Oxodecanoyl-CoA  (cytosol)
   Genes: FZTC01000007_1_83 or FZTC01000019_1_105 or FZTC01000022_1_258
   KEGG R04743; MetaNetX MNXR100545

7. myristoyl-CoA:acetylCoA C-myristoyltransferase, EC 2.3.1.16, 2.3.1.9
   Acetyl-CoA + Myristoyl-CoA ⇌ CoA + 3-Oxopalmitoyl-CoA  (cytosol)
   Genes: FZTC01000007_1_82 or FZTC01000019_1_107 or FZTC01000019_1_573 or FZTC01000022_1_259 or FZTC01000023_1_88 or FZTC01000034_1_29
   KEGG R03991; MetaNetX MNXR95203

8. (S)-3-Hydroxyhexadecanoyl-CoA:NAD+ oxidoreductase, EC 1.1.1.35
   NAD + (S)-3-Hydroxyhexadecanoyl-CoA ⇌ H+ + NADH + 3-Oxopalmitoyl-CoA  (cytosol)
   Genes: FZTC01000007_1_83 or FZTC01000019_1_105 or FZTC01000022_1_258
   KEGG R04737; MetaNetX MNXR100548

9. Decanoyl-CoA:acetyl-CoA C-acyltransferase, EC 2.3.1.16, 2.3.1.9
   Acetyl-CoA + Decanoyl-CoA ⇌ CoA + 3-Oxododecanoyl-CoA  (cytosol)
   Genes: FZTC01000007_1_82 or FZTC01000019_1_107 or FZTC01000019_1_573 or FZTC01000022_1_259 or FZTC01000023_1_88 or FZTC01000034_1_29
   KEGG R04742; MetaNetX MNXR95200

10. (S)-3-Hydroxydodecanoyl-CoA:NAD+ oxidoreductase, EC 1.1.1.35
   NAD + (S)-3-Hydroxydodecanoyl-CoA ⇌ H+ + NADH + 3-Oxododecanoyl-CoA  (cytosol)
   Genes: FZTC01000007_1_83 or FZTC01000019_1_105 or FZTC01000022_1_258
   KEGG R04741; MetaNetX MNXR100546

11. Hexanoyl-CoA:acetyl-CoA C-acyltransferase, EC 2.3.1.16, 2.3.1.9
   Acetyl-CoA + Hexanoyl-CoA ⇌ CoA + 3-Oxooctanoyl-CoA  (cytosol)
   Genes: FZTC01000007_1_82 or FZTC01000019_1_107 or FZTC01000019_1_573 or FZTC01000022_1_259 or FZTC01000023_1_88 or FZTC01000034_1_29
   KEGG R04747; MetaNetX MNXR109092

12. (S)-Hydroxyoctanoyl-CoA:NAD+ oxidoreductase, EC 1.1.1.35
   NAD + (S)-Hydroxyoctanoyl-CoA ⇌ H+ + NADH + 3-Oxooctanoyl-CoA  (cytosol)
   Genes: FZTC01000007_1_83 or FZTC01000019_1_105 or FZTC01000022_1_258
   KEGG R04745; MetaNetX MNXR100544

13. rxn03796, EC 2.3.1.16, 2.3.1.9
   CoA + Benzoyl acetyl-CoA ⇌ H+ + Acetyl-CoA + Benzoyl-CoA  (cytosol)
   Genes: FZTC01000007_1_82 or FZTC01000019_1_107 or FZTC01000019_1_573 or FZTC01000022_1_259 or FZTC01000023_1_88 or FZTC01000034_1_29
   KEGG R05506; MetaNetX MNXR109642

14. Acyl-CoA:acetyl-CoA C-acyltransferase, EC 2.3.1.16, 2.3.1.9
   Acetyl-CoA + Acyl-CoA ⇌ CoA + 3-Oxoacyl-CoA  (cytosol)
   Genes: FZTC01000007_1_82 or FZTC01000019_1_107 or FZTC01000019_1_573 or FZTC01000022_1_259 or FZTC01000023_1_88 or FZTC01000034_1_29
   KEGG R00391; MetaNetX MNXR100928

15. (3S)-3-Hydroxyacyl-CoA:NAD+ oxidoreductase, EC 1.1.1.35
   NAD + (S)-3-Hydroxyacyl-CoA ⇌ H+ + NADH + 3-Oxoacyl-CoA  (cytosol)
   Genes: FZTC01000007_1_83 or FZTC01000019_1_105 or FZTC01000022_1_258
   KEGG R01778; MetaNetX MNXR100551

16. Lauroyl-CoA:acetyl-CoA C-acyltransferase, EC 2.3.1.16, 2.3.1.9
   Acetyl-CoA + Lauroyl-CoA ⇌ CoA + 3-Oxotetradecanoyl-CoA  (cytosol)
   Genes: FZTC01000007_1_82 or FZTC01000019_1_107 or FZTC01000019_1_573 or FZTC01000022_1_259 or FZTC01000023_1_88 or FZTC01000034_1_29
   KEGG R03858; MetaNetX MNXR95201

17. (S)-3-Hydroxytetradecanoyl-CoA:NAD+ oxidoreductase, EC 1.1.1.35
   H+ + NADH + 3-Oxotetradecanoyl-CoA → NAD + (S)-3-Hydroxytetradecanoyl-CoA  (cytosol)
   Genes: FZTC01000007_1_83 or FZTC01000019_1_105 or FZTC01000022_1_258
   KEGG R04739; MetaNetX MNXR100547

18. (S)-3-Hydroxytetradecanoyl-CoA hydro-lyase, EC 4.2.1.17
   (S)-3-Hydroxytetradecanoyl-CoA ⇌ H2O + (2E)-Tetradecenoyl-CoA  (cytosol)
   Genes: FZTC01000007_1_83 or FZTC01000019_1_103 or FZTC01000019_1_104 or FZTC01000022_1_258
   KEGG R04740; MetaNetX MNXR97891

19. rxn07681, EC 2.3.1.16, 2.3.1.9
   Acetyl-CoA + OPC6-CoA ⇌ CoA + 3-Oxo-OPC8-CoA  (cytosol)
   Genes: FZTC01000007_1_82 or FZTC01000019_1_107 or FZTC01000019_1_573 or FZTC01000022_1_259 or FZTC01000023_1_88 or FZTC01000034_1_29
   KEGG R07891; MetaNetX MNXR111474

20. rxn07680, EC 1.1.1.35
   NAD + 3-Hydroxy-OPC8-CoA ⇌ H+ + NADH + 3-Oxo-OPC8-CoA  (cytosol)
   Genes: FZTC01000007_1_83 or FZTC01000019_1_105 or FZTC01000022_1_258
   KEGG R07890; MetaNetX MNXR111473

21. rxn07685, EC 2.3.1.16, 2.3.1.9
   Acetyl-CoA + OPC4-CoA ⇌ CoA + 3-Oxo-OPC6-CoA  (cytosol)
   Genes: FZTC01000007_1_82 or FZTC01000019_1_107 or FZTC01000019_1_573 or FZTC01000022_1_259 or FZTC01000023_1_88 or FZTC01000034_1_29
   KEGG R07895; MetaNetX MNXR111478

22. rxn07684, EC 1.1.1.35
   NAD + 3-Hydroxy-OPC6-CoA ⇌ H+ + NADH + 3-Oxo-OPC6-CoA  (cytosol)
   Genes: FZTC01000007_1_83 or FZTC01000019_1_105 or FZTC01000022_1_258
   KEGG R07894; MetaNetX MNXR111477

23. rxn07689, EC 2.3.1.16, 2.3.1.9
   Acetyl-CoA + (+)-7-Isojasmonic acid CoA ⇌ CoA + 3-Oxo-OPC4-CoA  (cytosol)
   Genes: FZTC01000007_1_82 or FZTC01000019_1_107 or FZTC01000019_1_573 or FZTC01000022_1_259 or FZTC01000023_1_88 or FZTC01000034_1_29
   KEGG R07899; MetaNetX MNXR111482

24. rxn07688, EC 1.1.1.35
   NAD + 3-Hydroxy-OPC4-CoA ⇌ H+ + NADH + 3-Oxo-OPC4-CoA  (cytosol)
   Genes: FZTC01000007_1_83 or FZTC01000019_1_105 or FZTC01000022_1_258
   KEGG R07898; MetaNetX MNXR111481

25. rxn07727, EC 2.3.1.16, 2.3.1.9
   Acetyl-CoA + (4Z,7Z,10Z,13Z,16Z,19Z)-Docosahexaenoyl-CoA ⇌ CoA + (6Z,9Z,12Z,15Z,18Z,21Z)-3-Oxotetracosahexa-6,9,12,15,18,21-enoyl-CoA  (cytosol)
   Genes: FZTC01000007_1_82 or FZTC01000019_1_107 or FZTC01000019_1_573 or FZTC01000022_1_259 or FZTC01000023_1_88 or FZTC01000034_1_29
   KEGG R07937; MetaNetX MNXR111520

26. rxn07743, EC 2.3.1.16, 2.3.1.9
   Acetyl-CoA + (4Z,7Z,10Z,13Z,16Z)-Docosapentaenoyl-CoA ⇌ CoA + (6Z,9Z,12Z,15Z,18Z)-3-Oxotetracosapenta-6,9,12,15,18-enoyl-CoA  (cytosol)
   Genes: FZTC01000007_1_82 or FZTC01000019_1_107 or FZTC01000019_1_573 or FZTC01000022_1_259 or FZTC01000023_1_88 or FZTC01000034_1_29
   KEGG R07953; MetaNetX MNXR111536

27. 7-methyl-3-oxo-6-octenoyl-CoA:acetyl-CoA C-acyltransferase, EC 2.3.1.16, 2.3.1.9
   CoA + 7-Methyl-3-oxo-6-octenoyl-CoA ⇌ Acetyl-CoA + 5-Methylhex-4-enoyl-CoA  (cytosol)
   Genes: FZTC01000007_1_82 or FZTC01000019_1_107 or FZTC01000019_1_573 or FZTC01000022_1_259 or FZTC01000023_1_88 or FZTC01000034_1_29
   KEGG R08091; MetaNetX MNXR111670

28. 3-methylcrotonyl-CoA:acetyl-CoA C-acyltransferase, EC 2.3.1.16, 2.3.1.9
   CoA + 5-Methyl-3-oxo-4-hexenoyl-CoA ⇌ H+ + Acetyl-CoA + Dimethylacryloyl-CoA  (cytosol)
   Genes: FZTC01000007_1_82 or FZTC01000019_1_107 or FZTC01000019_1_573 or FZTC01000022_1_259 or FZTC01000023_1_88 or FZTC01000034_1_29
   KEGG R08095; MetaNetX MNXR111674

29. 3-Hydroxyisopentyl-CoA hydro-lyase, EC 4.2.1.17
   3-Hydroxyisovaleryl-CoA ⇌ H2O + H+ + Dimethylacryloyl-CoA  (cytosol)
   Genes: FZTC01000007_1_83 or FZTC01000019_1_103 or FZTC01000019_1_104 or FZTC01000022_1_258
   KEGG R04137; MetaNetX MNXR97882

30. (S)-3-Hydroxybutanoyl-CoA:NAD+ oxidoreductase, EC 1.1.1.35
   NAD + (S)-3-Hydroxybutyryl-CoA ⇌ H+ + NADH + Acetoacetyl-CoA  (cytosol)
   Genes: FZTC01000007_1_83 or FZTC01000019_1_105 or FZTC01000022_1_258
   KEGG R01975; MetaNetX MNXR100541

31. 3-Hydroxypropionyl-CoA hydro-lyase, EC 4.2.1.17
   3-Hydroxypropanoyl-CoA ⇌ H2O + Acrylyl-CoA  (cytosol)
   Genes: FZTC01000007_1_83 or FZTC01000019_1_103 or FZTC01000019_1_104 or FZTC01000022_1_258
   KEGG R03045; MetaNetX MNXR100691

32. (S)-3-Hydroxybutanoyl-CoA 3-epimerase, EC 5.1.2.3
   (S)-3-Hydroxybutyryl-CoA ⇌ (R)-3-Hydroxybutanoyl-CoA  (cytosol)
   Genes: FZTC01000007_1_83 or FZTC01000022_1_258
   KEGG R03276; MetaNetX MNXR108069

33. 3-cis-Dodecenoyl-CoA delta3-cis-delta2-trans-isomerase, EC 5.3.3.8
   (3Z)-Dodecenoyl-CoA ⇌ H+ + (2E)-Dodecenoyl-CoA  (cytosol)
   Genes: FZTC01000007_1_83 or FZTC01000022_1_258
   KEGG R04100; MetaNetX MNXR108657

34. (S)-3-Hydroxydodecanoyl-CoA hydro-lyase, EC 4.2.1.17
   (S)-3-Hydroxydodecanoyl-CoA ⇌ H2O + (2E)-Dodecenoyl-CoA  (cytosol)
   Genes: FZTC01000007_1_83 or FZTC01000019_1_103 or FZTC01000019_1_104 or FZTC01000022_1_258
   KEGG R04170; MetaNetX MNXR97890

35. (2S,3S)-3-Hydroxy-2-methylbutanoyl-CoA hydro-liase, EC 4.2.1.17
   2-methyl-3-hydroxy-butyryl-CoA ⇌ H2O + Tiglyl-CoA  (cytosol)
   Genes: FZTC01000007_1_83 or FZTC01000019_1_103 or FZTC01000019_1_104 or FZTC01000022_1_258
   KEGG R04204; MetaNetX MNXR97894

36. Enoyl-CoA-hydratase-1, EC 4.2.1.17
   H2O + H+ + Tiglyl-CoA ⇌ 3-Hydroxy-2-methyl-butyryl-CoA  (cytosol)
   Genes: FZTC01000007_1_83 or FZTC01000019_1_103 or FZTC01000019_1_104 or FZTC01000022_1_258

37. (S)-3-Hydroxyisobutyryl-CoA hydro-lyase, EC 4.2.1.17
   H2O + Methacrylyl-CoA ⇌ (S)-3-Hydroxyisobutyryl-CoA  (cytosol)
   Genes: FZTC01000007_1_83 or FZTC01000019_1_103 or FZTC01000019_1_104 or FZTC01000022_1_258
   MetaNetX MNXR97885

38. (S)-3-Hydroxyhexadecanoyl-CoA hydro-lyase, EC 4.2.1.17
   (S)-3-Hydroxyhexadecanoyl-CoA ⇌ H2O + (2E)-Hexadecenoyl-CoA  (cytosol)
   Genes: FZTC01000007_1_83 or FZTC01000019_1_103 or FZTC01000019_1_104 or FZTC01000022_1_258
   KEGG R04738; MetaNetX MNXR97892

39. (S)-Hydroxydecanoyl-CoA hydro-lyase, EC 4.2.1.17
   (S)-Hydroxydecanoyl-CoA ⇌ H2O + (2E)-Decenoyl-CoA  (cytosol)
   Genes: FZTC01000007_1_83 or FZTC01000019_1_103 or FZTC01000019_1_104 or FZTC01000022_1_258
   KEGG R04744; MetaNetX MNXR97889

40. (S)-Hydroxyoctanoyl-CoA hydro-lyase, EC 4.2.1.17
   (S)-Hydroxyoctanoyl-CoA ⇌ H2O + (2E)-Octenoyl-CoA  (cytosol)
   Genes: FZTC01000007_1_83 or FZTC01000019_1_103 or FZTC01000019_1_104 or FZTC01000022_1_258
   KEGG R04746; MetaNetX MNXR97888

41. (S)-Hydroxyhexanoyl-CoA hydro-lyase, EC 4.2.1.17
   (S)-Hydroxyhexanoyl-CoA ⇌ H2O + (2E)-Hexenoyl-CoA  (cytosol)
   Genes: FZTC01000007_1_83 or FZTC01000019_1_103 or FZTC01000019_1_104 or FZTC01000022_1_258
   KEGG R04749; MetaNetX MNXR97886

42. cis,cis-3,6-Dodecadienoyl-CoA delta3-cis-delta2-trans-isomerase, EC 5.3.3.8
   cis,cis-3,6-Dodecadienoyl-CoA ⇌ trans,cis-Lauro-2,6-dienoyl-CoA  (cytosol)
   Genes: FZTC01000007_1_83 or FZTC01000022_1_258
   KEGG R04756; MetaNetX MNXR109096

43. 3alpha,7alpha,24-trihydroxy-5beta-cholestanoyl-CoA:NAD+ oxidoreductase, EC 1.1.1.35
   NAD + 3alpha,7alpha,24-Trihydroxy-5beta-cholestanoyl-CoA ⇌ H+ + NADH + 3alpha,7alpha-Dihydroxy-5beta-24-oxocholestanoyl-CoA  (cytosol)
   Genes: FZTC01000007_1_83 or FZTC01000019_1_105 or FZTC01000022_1_258
   KEGG R04810; MetaNetX MNXR109134

44. acetyl-CoA C-acyltransferase, putative / 3-ketoacyl-CoA thiolase, putative, EC 2.3.1.16, 2.3.1.9
   CoA + 3alpha,7alpha-Dihydroxy-5beta-24-oxocholestanoyl-CoA → Propionyl-CoA + Chenodeoxyglycocholoyl-CoA  (cytosol)
   Genes: FZTC01000007_1_82 or FZTC01000019_1_107 or FZTC01000019_1_573 or FZTC01000022_1_259 or FZTC01000023_1_88 or FZTC01000034_1_29

45. 3alpha,7alpha,12alpha,24-tetrahydroxy-5beta-cholestanoyl-CoA:NAD+ oxidoreductase, EC 1.1.1.35
   NAD + 3alpha,7alpha,12alpha,24-Tetrahydroxy-5beta-cholestanoyl-CoA ⇌ H+ + NADH + 3alpha,7alpha,12alpha-Trihydroxy-5beta-24-oxocholestanoyl-CoA  (cytosol)
   Genes: FZTC01000007_1_83 or FZTC01000019_1_105 or FZTC01000022_1_258
   KEGG R04812; MetaNetX MNXR109136

46. 3alpha,7alpha,12alpha,24-tetrahydroxy-5beta-cholestanoyl-CoA:NAD+ oxidoreductase, EC 1.1.1.35
   NAD + (24R,25R)-3alpha,7alpha,12alpha,24-Tetrahydroxy-5beta-cholestan-26- oyl-CoA ⇌ H+ + NADH + 3alpha,7alpha,12alpha-Trihydroxy-5beta-24-oxocholestanoyl-CoA  (cytosol)
   Genes: FZTC01000007_1_83 or FZTC01000019_1_105 or FZTC01000022_1_258

47. (3S)-3-Hydroxyacyl-CoA:NAD+ oxidoreductase, EC 1.1.1.35
   NAD + (Hydroxymethylphenyl)succinyl-CoA ⇌ H+ + NADH + Benzoylsuccinyl-CoA  (cytosol)
   Genes: FZTC01000007_1_83 or FZTC01000019_1_105 or FZTC01000022_1_258
   KEGG R05575; MetaNetX MNXR109693

48. cis-2-Methyl-5-isopropylhexa-2,5-dienoyl-CoA hydro-lyase, EC 4.2.1.17
   H2O + cis-2-Methyl-5-isopropylhexa-2,5-dienoyl-CoA ⇌ 3-Hydroxy-2,6-dimethyl-5-methylene-heptanoyl-CoA  (cytosol)
   Genes: FZTC01000007_1_83 or FZTC01000019_1_103 or FZTC01000019_1_104 or FZTC01000022_1_258
   KEGG R06411; MetaNetX MNXR110228

49. trans-2-Methyl-5-isopropylhexa-2,5-dienoyl-CoA hydro-lyase, EC 4.2.1.17
   H2O + trans-2-Methyl-5-isopropylhexa-2,5-dienoyl-CoA ⇌ 3-Hydroxy-2,6-dimethyl-5-methylene-heptanoyl-CoA  (cytosol)
   Genes: FZTC01000007_1_83 or FZTC01000019_1_103 or FZTC01000019_1_104 or FZTC01000022_1_258
   KEGG R06412; MetaNetX MNXR110229

50. (S)-3-hydroxyacyl-CoA:NAD+ oxidoreductase, EC 1.1.1.35
   H+ + NADH + 3-Oxoadipyl-CoA → NAD + (3S)-3-Hydroxyadipyl-CoA  (cytosol)
   Genes: FZTC01000007_1_83 or FZTC01000019_1_105 or FZTC01000022_1_258
   KEGG R06941; MetaNetX MNXR100555

51. (3S)-3-hydroxyacyl-CoA hydro-lyase, EC 4.2.1.17
   H2O + 5-Carboxy-2-pentenoyl-CoA ⇌ H+ + (3S)-3-Hydroxyadipyl-CoA  (cytosol)
   Genes: FZTC01000007_1_83 or FZTC01000019_1_103 or FZTC01000019_1_104 or FZTC01000022_1_258
   MetaNetX MNXR110666

52. (3S)-3-Hydroxyacyl-CoA hydro-lyase, EC 4.2.1.17
   (S)-3-Hydroxyacyl-CoA ⇌ H2O + trans-2-Enoyl-CoA  (cytosol)
   Genes: FZTC01000007_1_83 or FZTC01000019_1_103 or FZTC01000019_1_104 or FZTC01000022_1_258
   KEGG R02685; MetaNetX MNXR107667

53. (3R)-3-Hydroxyacyl-CoA hydro-lyase, EC 4.2.1.17
   (R)-3-Hydroxyacyl-CoA ⇌ H2O + cis-2,3-Dehydroacyl-CoA  (cytosol)
   Genes: FZTC01000007_1_83 or FZTC01000019_1_103 or FZTC01000019_1_104 or FZTC01000022_1_258
   KEGG R03224; MetaNetX MNXR108030

54. (S)-3-Hydroxycapryloyl-CoA 3-epimerase, EC 5.1.2.3
   (S)-3-Hydroxycapryloyl-CoA ⇌ (R)-3-Hydroxycapryloyl-CoA  (cytosol)
   Genes: FZTC01000007_1_83 or FZTC01000022_1_258

55. rxn07679, EC 4.2.1.17
   3-Hydroxy-OPC8-CoA ⇌ H2O + trans-2-Enoyl-OPC8-CoA  (cytosol)
   Genes: FZTC01000007_1_83 or FZTC01000019_1_103 or FZTC01000019_1_104 or FZTC01000022_1_258
   KEGG R07889; MetaNetX MNXR111472

56. rxn07683, EC 4.2.1.17
   3-Hydroxy-OPC6-CoA ⇌ H2O + trans-2-Enoyl-OPC6-CoA  (cytosol)
   Genes: FZTC01000007_1_83 or FZTC01000019_1_103 or FZTC01000019_1_104 or FZTC01000022_1_258
   KEGG R07893; MetaNetX MNXR111476

57. rxn07687, EC 4.2.1.17
   3-Hydroxy-OPC4-CoA ⇌ H2O + trans-2-Enoyl-OPC4-CoA  (cytosol)
   Genes: FZTC01000007_1_83 or FZTC01000019_1_103 or FZTC01000019_1_104 or FZTC01000022_1_258
   KEGG R07897; MetaNetX MNXR111480

58. 3-hydroxy-5-methylhex-4-enoyl-CoA hydro-lyase, EC 4.2.1.17
   H2O + (2E)-5-Methylhexa-2,4-dienoyl-CoA ⇌ 3-Hydroxy-5-methylhex-4-enoyl-CoA  (cytosol)
   Genes: FZTC01000007_1_83 or FZTC01000019_1_103 or FZTC01000019_1_104 or FZTC01000022_1_258
   KEGG R08093; MetaNetX MNXR111672

59. 3-hydroxy-5-methylhex-4-enoyl-CoA:NAD+ oxidoreductase, EC 1.1.1.35
   NAD + 3-Hydroxy-5-methylhex-4-enoyl-CoA ⇌ H+ + NADH + 5-Methyl-3-oxo-4-hexenoyl-CoA  (cytosol)
   Genes: FZTC01000007_1_83 or FZTC01000019_1_105 or FZTC01000022_1_258
   KEGG R08094; MetaNetX MNXR111673

60. 3-hydroxyacyl-CoA dehydratase (3-hydroxyoctadecanoyl-CoA), EC 4.2.1.17
   (S)-3-Hydroxyoctadecanoyl-CoA ⇌ H2O + (2E)-Octadecenoyl-CoA  (cytosol)
   Genes: FZTC01000007_1_83 or FZTC01000019_1_103 or FZTC01000019_1_104 or FZTC01000022_1_258

61. 3-hydroxyacyl-CoA dehydrogenase (3-oxooctadecanoyl-CoA), EC 1.1.1.35
   NAD + (S)-3-Hydroxyoctadecanoyl-CoA → H+ + NADH + 3-Oxostearoyl-CoA  (cytosol)
   Genes: FZTC01000007_1_83 or FZTC01000019_1_105 or FZTC01000022_1_258

62. 3-ketoacyl-CoA thiolase, EC 2.3.1.16, 2.3.1.9
   CoA + 3-Oxostearoyl-CoA → H+ + Acetyl-CoA + Palmitoyl-CoA  (cytosol)
   Genes: FZTC01000007_1_82 or FZTC01000019_1_107 or FZTC01000019_1_573 or FZTC01000022_1_259 or FZTC01000023_1_88 or FZTC01000034_1_29

63. hexadecenoyl-coa cis-trans isomerization, EC 5.3.3.8
   Hexadecenoyl-CoA → H+ + (2E)-Hexadecenoyl-CoA  (cytosol)
   Genes: FZTC01000007_1_83 or FZTC01000022_1_258

64. Octadecenoyl-coa cis-trans isomerization, EC 5.3.3.8
   Octadecenoyl-CoA → (2E)-Octadecenoyl-CoA  (cytosol)
   Genes: FZTC01000007_1_83 or FZTC01000022_1_258

65. tetradecenoyl-coa cis-trans isomerization, EC 5.3.3.8
   Tetradecenoyl-CoA → H+ + (2E)-Tetradecenoyl-CoA  (cytosol)
   Genes: FZTC01000007_1_83 or FZTC01000022_1_258

66. Enoyl-CoA hydratase, EC 4.2.1.17
   H2O + H+ + Methacrylyl-CoA ⇌ 3-Hydroxyisobutyryl-CoA  (cytosol)
   Genes: FZTC01000007_1_83 or FZTC01000019_1_103 or FZTC01000019_1_104 or FZTC01000022_1_258

67. 3-Hydroxy-2-methylpropanoate:NAD+ oxidoreductase, EC 1.1.1.35
   NAD + (2R)-3-hydroxy-2-methylpropanoate ⇌ H+ + NADH + (2S)-2-methyl-3-oxopropanoate  (cytosol)
   Genes: FZTC01000007_1_83 or FZTC01000019_1_105 or FZTC01000022_1_258

Subsystem: fatty acid beta-oxidation I